One subsystem of Mycoplasma_genitalium_G37_[WGS]_SEED_model (yw595/SEED), a genome-scale metabolic model of Mycoplasmoides genitalium G37: 4 reactions and 7 genes.
The model file names no subsystems; reactions are grouped by the subsystem or pathway that their identifiers have in BiGG, VMH, KEGG or MetaCyc, so a group may be only a fragment of its pathway.

- H2O + Glycerophosphocholine <-> Glycerol-3-phosphate + Choline in the cytosol. sn-Glycero-3-phosphocholine glycerophosphohydrolase (EC 3.1.4.46), encoded by (peg.585) or (peg.474 and peg.475).
- FAD + Glycerol-3-phosphate <-> Glycerone-phosphate + FADH2 in the cytosol. sn-Glycerol-3-phosphate:(acceptor) 2-oxidoreductase (EC 1.1.99.5), encoded by peg.207 and peg.208 and peg.209.
- H2O + Glycerophosphoethanolamine <-> Glycerol-3-phosphate + Aminoethanol in the cytosol. sn-Glycero-3-phosphoethanolamine glycerophosphohydrolase (EC 3.1.4.46), encoded by (peg.585) or (peg.474 and peg.475).
- ATP + Choline <-> ADP + Phosphocholine in the cytosol. ATP:choline phosphotransferase (EC 2.7.1.32), encoded by peg.381.

Genes: peg.381, peg.585, peg.474, peg.475, peg.207, peg.208, peg.209

Subsystem: Glycerophospholipid metabolism